Arginine and proline metabolism - Xanthomonas sp. CFBP 8443
KEGG pathway xaf00330
Organism: Xanthomonas sp. CFBP 8443 (Prokaryotes > Bacteria > other Gammaproteobacteria > Xanthomonas)
The steps and any description are KEGG's general ones. This genome's genes are matched to them by orthology.
Only part of this genome's gene assignments is listed here.
Class: Metabolism > Amino acid metabolism

[Proline degradation, proline => glutamate (module M00970, complete in this genome)]
1) L-Proline => (S)-1-Pyrroline-5-carboxylate. L-Proline + Quinone <=> (S)-1-Pyrroline-5-carboxylate + Hydroquinone (R01253, EC 1.5.5.2). Catalysed by RHH-type transcriptional regulator, proline utilization regulon repressor / proline dehydrogenase / delta 1-pyrroline-5-carboxylate dehydrogenase: putA (NUG20_19465).
2) (S)-1-Pyrroline-5-carboxylate <=> L-Glutamate 5-semialdehyde. L-Glutamate 5-semialdehyde <=> (S)-1-Pyrroline-5-carboxylate + H2O (R03314). Non-enzymatic.
3) L-Glutamate 5-semialdehyde => L-Glutamate. L-Glutamate 5-semialdehyde + NADP+ + H2O <=> L-Glutamate + NADPH + H+ (R13148, EC 1.2.1.88). Catalysed by RHH-type transcriptional regulator, proline utilization regulon repressor / proline dehydrogenase / delta 1-pyrroline-5-carboxylate dehydrogenase: putA.

[Polyamine biosynthesis, arginine => agmatine => putrescine => spermidine (module M00133, partly present)]
1) L-Arginine => Agmatine. L-Arginine <=> Agmatine + CO2 (R00566, EC 4.1.1.19). Catalysed by arginine decarboxylase: speA (NUG20_19665).
2) Agmatine => Putrescine. Reaction R01157.
3) New starting compound: S-Adenosyl-L-methionine => S-Adenosylmethioninamine. S-Adenosyl-L-methionine + H+ <=> S-Adenosylmethioninamine + CO2 (R00178, EC 4.1.1.50). Catalysed by S-adenosylmethionine decarboxylase: speD (NUG20_02560).
4) S-Adenosylmethioninamine + Putrescine => Spermidine. Reaction R01920.

[Proline biosynthesis, glutamate => proline (module M00015, partly present)]
1) L-Glutamate => L-Glutamyl 5-phosphate. ATP + L-Glutamate <=> ADP + L-Glutamyl 5-phosphate (R00239, EC 2.7.2.11). Catalysed by glutamate 5-kinase: proB (NUG20_08825).
2) L-Glutamyl 5-phosphate => L-Glutamate 5-semialdehyde. Reaction R03313.
3) L-Glutamate 5-semialdehyde <=> (S)-1-Pyrroline-5-carboxylate. L-Glutamate 5-semialdehyde <=> (S)-1-Pyrroline-5-carboxylate + H2O (R03314). Non-enzymatic.
4) (S)-1-Pyrroline-5-carboxylate <=> L-Proline. L-Proline + NADP+ <=> (S)-1-Pyrroline-5-carboxylate + NADPH + H+ (R01251, EC 1.5.1.2). Catalysed by pyrroline-5-carboxylate reductase: proC (NUG20_15145).

[Further reactions]
  (S)-1-Pyrroline-5-carboxylate <=> L-Proline. L-Proline + NAD+ <=> (S)-1-Pyrroline-5-carboxylate + NADH + H+ (R01248, EC 1.5.1.2). Catalysed by pyrroline-5-carboxylate reductase: proC.
  L-Arginine => L-Ornithine. L-Arginine + H2O <=> L-Ornithine + Urea (R00551, EC 3.5.3.1). Catalysed by arginase: rocF (NUG20_01765).
  L-Glutamate 5-semialdehyde => L-Glutamate. L-Glutamate 5-semialdehyde + NAD+ + H2O <=> L-Glutamate + NADH + H+ (R00245, EC 1.2.1.88). Catalysed by RHH-type transcriptional regulator, proline utilization regulon repressor / proline dehydrogenase / delta 1-pyrroline-5-carboxylate dehydrogenase: putA.
  (S)-1-Pyrroline-5-carboxylate => L-Glutamate. (S)-1-Pyrroline-5-carboxylate + NAD+ + 2 H2O <=> L-Glutamate + NADH + H+ (R00707, EC 1.2.1.88). Catalysed by RHH-type transcriptional regulator, proline utilization regulon repressor / proline dehydrogenase / delta 1-pyrroline-5-carboxylate dehydrogenase: putA.
  L-1-Pyrroline-3-hydroxy-5-carboxylate => Hydroxyproline. Hydroxyproline + NAD+ <=> L-1-Pyrroline-3-hydroxy-5-carboxylate + NADH + H+ (R03291, EC 1.5.1.2). Catalysed by pyrroline-5-carboxylate reductase: proC.
  L-1-Pyrroline-3-hydroxy-5-carboxylate => Hydroxyproline. Hydroxyproline + NADP+ <=> L-1-Pyrroline-3-hydroxy-5-carboxylate + NADPH + H+ (R03293, EC 1.5.1.2). Catalysed by pyrroline-5-carboxylate reductase: proC.
  L-4-Hydroxyglutamate semialdehyde => L-erythro-4-Hydroxyglutamate. L-erythro-4-Hydroxyglutamate + NADH + H+ <=> L-4-Hydroxyglutamate semialdehyde + NAD+ + H2O (R05051, EC 1.2.1.88). Catalysed by RHH-type transcriptional regulator, proline utilization regulon repressor / proline dehydrogenase / delta 1-pyrroline-5-carboxylate dehydrogenase: putA.
  L-1-Pyrroline-3-hydroxy-5-carboxylate => L-erythro-4-Hydroxyglutamate. L-1-Pyrroline-3-hydroxy-5-carboxylate + NAD+ + 2 H2O <=> L-erythro-4-Hydroxyglutamate + NADH + H+ (R04444, EC 1.2.1.88). Catalysed by RHH-type transcriptional regulator, proline utilization regulon repressor / proline dehydrogenase / delta 1-pyrroline-5-carboxylate dehydrogenase: putA.
  L-1-Pyrroline-3-hydroxy-5-carboxylate => L-erythro-4-Hydroxyglutamate. L-1-Pyrroline-3-hydroxy-5-carboxylate + NADP+ + 2 H2O <=> L-erythro-4-Hydroxyglutamate + NADPH + H+ (R04445, EC 1.2.1.88). Catalysed by RHH-type transcriptional regulator, proline utilization regulon repressor / proline dehydrogenase / delta 1-pyrroline-5-carboxylate dehydrogenase: putA.
  Peptide => L-Proline. Peptide + H2O <=> L-Proline + Peptide (R00135, EC 3.4.11.5). Catalysed by proline iminopeptidase: pip (NUG20_05135).

[Modules complete in this genome]
  Proline degradation, proline => glutamate (M00970)
